One subsystem of AGORA2 Escherichia coli TW10722, a genome-scale metabolic model of Escherichia coli TW10722, version 2.01: 29 reactions and 28 genes.

- 2 isobutyryl-CoA(4-) + O2 -> 2 2-Methylprop-2-enoyl-CoA + 2 Water in the cytosol. acyl-CoA dehydrogenase (Isobutiryl-CoA) (EC 1.3.8.1), encoded by TW10722_RS0105025. MetaNetX MNXR428.
- (R)-2,3-Dihydroxy-3-methylbutanoate -> 3-methyl-2-oxobutanoate + Water in the cytosol. dihydroxy-acid dehydratase (2,3-dihydroxy-3-methylbutanoate) (EC 4.2.1.9), encoded by 913090.3.3042.peg. MetaNetX MNXR68691.
- 3-Carboxy-3-hydroxy-4-methylpentanoate + Coenzyme A + proton <-> 3-methyl-2-oxobutanoate + Acetyl-CoA + Water in the cytosol. 3-methyl-2-oxobutanoate synthase (EC 2.3.3.13, 4.1.3.12), encoded by 913090.3.1943.peg. MetaNetX MNXR3135.
- 2-Oxoglutarate + L-valine <-> 3-methyl-2-oxobutanoate + L-glutamate in the cytosol. Valine Transaminase (EC 2.6.1.42, 2.6.1.6), encoded by 913090.3.3043_18.peg. KEGG R01214; MetaNetX MNXR96230.
- Pyruvate + L-valine <-> 3-methyl-2-oxobutanoate + L-alanine in the cytosol. Valine-pyruvate aminotransferase, reversible (EC 2.6.1.66), encoded by 913090.3.1824.peg. MetaNetX MNXR5342.
- 2-Oxoglutarate + L-isoleucine <-> 3-methyl-2-oxopentanoate + L-glutamate in the cytosol. Isoleucine Transaminase (EC 2.6.1.42), encoded by 913090.3.3043_18.peg. Rhea 24804; KEGG R02199; MetaNetX MNXR96228.
- 3-methyl-2-oxopentanoate + Coenzyme A + Nicotinamide adenine dinucleotide -> 2-methylbutanoyl-CoA(4-) + Carbon dioxide + Nicotinamide adenine dinucleotide - reduced in the cytosol. 2-oxoisovalerate dehydrogenase (acylating; 3-methyl-2-oxopentanoate) (EC 1.2.1.25), no gene assigned. MetaNetX MNXR79602.
- 2 2-methylbutanoyl-CoA(4-) + O2 -> 2 2-methylcrotonoyl-CoA(4-) + 2 Water in the cytosol. (S)-2-methylbutanoyl-CoA:oxygen 2,3-oxidoreductase (EC 1.3.8.1), encoded by TW10722_RS0105025. MetaNetX MNXR79601.
- 2-Oxoglutarate + L-leucine <-> 4-methyl-2-oxopentanoate + L-glutamate in the cytosol. Leucine Transaminase (EC 2.6.1.42, 2.6.1.6, 2.6.1.67), encoded by 913090.3.3043_18.peg. Rhea 18324; KEGG R01090; MetaNetX MNXR96229.
- 4-methyl-2-oxopentanoate + Coenzyme A + Nicotinamide adenine dinucleotide <-> Carbon dioxide + Isovaleryl-CoA + Nicotinamide adenine dinucleotide - reduced in the cytosol. 2-oxoisovalerate dehydrogenase (acylating; 4-methyl-2-oxopentaoate) (EC 1.2.1.25), no gene assigned. MetaNetX MNXR3955.
- 3-hydroxy-2-methylpropanoate + Nicotinamide adenine dinucleotide -> 2-methyl-3-oxopropanoate + proton + Nicotinamide adenine dinucleotide - reduced in the cytosol. 3 hydroxyisobutyrate dehydrogenase (EC 1.1.1.31), encoded by TW10722_RS0114750 or TW10722_RS0102480. MetaNetX MNXR2960.
- D-erythro-3-Methylmalate + Nicotinamide adenine dinucleotide -> 2-Oxobutanoate + Carbon dioxide + Nicotinamide adenine dinucleotide - reduced in the cytosol. (2R,3S)-3-methylmalate:NAD+ oxidoreductase, encoded by 913090.3.1944.peg.
- 2-Oxobutanoate + Hydroxy ethyl Thiamin diphosphate <-> (S)-2-Aceto-2-hydroxybutanoate + Thiamine diphosphate in the cytosol. (S)-2-Aceto-2-hydroxybutanoate pyruvate-lyase (carboxylating) (EC 2.2.1.6), encoded by 913090.3.1938_7.peg or 913090.3.1939_6.peg or 913090.3.3044_7.peg or 913090.3.3045_6.peg or 913090.3.3605_6.peg or 913090.3.3606_7.peg. MetaNetX MNXR79679.
- (S)-2-Aceto-2-hydroxybutanoate <-> (R)-3-Hydroxy-3-methyl-2-oxopentanoate in the cytosol. (S)-2-Aceto-2-hydroxybutanoate isomerase (EC 1.1.1.86, 5.4.99.3), encoded by TW10722_RS0115115. MetaNetX MNXR76597.
- (R)-2,3-Dihydroxy-3-methylpentanoate + Nicotinamide adenine dinucleotide phosphate <-> (R)-3-Hydroxy-3-methyl-2-oxopentanoate + proton + Nicotinamide adenine dinucleotide phosphate - reduced in the cytosol. (R)-2,3-Dihydroxy-3-methylpentanoate:NADP+ oxidoreductase (EC 1.1.1.86), encoded by TW10722_RS0115115. MetaNetX MNXR83171.
- (S)-2-Aceto-2-hydroxybutanoate + proton + Nicotinamide adenine dinucleotide phosphate - reduced <-> (R)-2,3-Dihydroxy-3-methylpentanoate + Nicotinamide adenine dinucleotide phosphate in the cytosol. ketol-acid reductoisomerase (2-Acetolactate) (EC 1.1.1.86), encoded by 913090.3.3039.peg.
- (R)-2,3-Dihydroxy-3-methylpentanoate -> 3-methyl-2-oxopentanoate + Water in the cytosol. Dihydroxy-acid dehydratase (2,3-dihydroxy-3-methylpentanoate) (EC 4.2.1.9), encoded by 913090.3.3042.peg. MetaNetX MNXR79704.
- proton + Pyruvate + Thiamine diphosphate -> Carbon dioxide + Hydroxy ethyl Thiamin diphosphate in the cytosol. pyruvatethiamin diphosphate acetaldehydetransferase (EC 2.2.1.6), encoded by ((TW10722_RS0117920 or TW10722_RS0109665 or TW10722_RS0115145) and (TW10722_RS0109660 or TW10722_RS0115140 or TW10722_RS0117925)) or TW10722_RS0109495. MetaNetX MNXR73600.
- (S)-2-Acetolactate + Thiamine diphosphate <-> Hydroxy ethyl Thiamin diphosphate + Pyruvate in the cytosol. 2-Acetolactate pyruvate-lyase (carboxylating) (EC 2.2.1.6), encoded by 913090.3.1938_7.peg or 913090.3.1939_6.peg or 913090.3.3044_7.peg or 913090.3.3045_6.peg or 913090.3.3605_6.peg or 913090.3.3606_7.peg. MetaNetX MNXR70454.
- S-Acetyldihydrolipoamide + Thiamine diphosphate -> Hydroxy ethyl Thiamin diphosphate + lipoamide in the cytosol. Lipoamide synthase (EC 1.2.4.1), encoded by TW10722_RS0109495. MetaNetX MNXR79609.
- 3-Carboxy-2-hydroxy-4-methylpentanoate + Nicotinamide adenine dinucleotide <-> 3-Carboxy-4-methyl-2-oxopentanoate + proton + Nicotinamide adenine dinucleotide - reduced in the cytosol. 3-isopropylmalate dehydrogenase (EC 1.1.1.85), encoded by 913090.3.1944.peg. MetaNetX MNXR3132.
- 3-Carboxy-4-methyl-2-oxopentanoate + proton -> 4-methyl-2-oxopentanoate + Carbon dioxide in the cytosol. 2-Oxo-4-methyl-3-carboxypentanoate decarboxylation (EC 1.1.1.85), no gene assigned. MetaNetX MNXR3962.
- 3-Carboxy-2-hydroxy-4-methylpentanoate <-> 2-Isopropylmaleate + Water in the cytosol. 3-isopropylmalate dehydratase (EC 4.2.1.33), encoded by 913090.3.1945_15.peg or 913090.3.1946_16.peg. MetaNetX MNXR3134.
- 2-Isopropylmaleate + Water <-> 3-Carboxy-3-hydroxy-4-methylpentanoate in the cytosol. 2-isopropylmalate hydratase (EC 4.2.1.33), encoded by 913090.3.1945_15.peg or 913090.3.1946_16.peg. MetaNetX MNXR3133.
- (R)-2,3-Dihydroxy-3-methylbutanoate + Nicotinamide adenine dinucleotide phosphate <-> (S)-2-Acetolactate + proton + Nicotinamide adenine dinucleotide phosphate - reduced in the cytosol. ketol-acid reductoisomerase (2,3-dihydroxy-3-methylbutanoate) (EC 1.1.1.86), encoded by 913090.3.3039.peg. MetaNetX MNXR69294.
- (S)-2-Acetolactate <-> 2-Oxo-3-hydroxyisovalerate in the cytosol. (S)-2-Acetolactate isomerase (EC 5.4.99.3, 1.1.1.86), encoded by 913090.3.3039.peg. MetaNetX MNXR74397.
- (R)-2,3-Dihydroxy-3-methylbutanoate + Nicotinamide adenine dinucleotide phosphate <-> 2-Oxo-3-hydroxyisovalerate + proton + Nicotinamide adenine dinucleotide phosphate - reduced in the cytosol. ketol-acid reductoisomerase (2,3-dihydroxy-3-methylbutanoate) (EC 1.1.1.86), encoded by 913090.3.3039.peg. MetaNetX MNXR74267.
- 2-methylacetoacetyl-CoA(4-) + Coenzyme A -> Acetyl-CoA + Propanoyl-CoA in the cytosol. 2-Methylacetyl-CoA thiolase (EC 2.3.1.16), encoded by TW10722_RS0114755 or TW10722_RS0102485. MetaNetX MNXR342.
- proton + (S)-methylmalonyl-CoA(5-) -> Carbon dioxide + Propanoyl-CoA in the cytosol. Methylmalonyl Coenzyme A Decarboxylase (EC 4.1.1.9), encoded by TW10722_RS0103575. MetaNetX MNXR74464.

Subsystem: Valine, leucine, and isoleucine metabolism